One subsystem of AGORA2 Campylobacter coli 1909, a genome-scale metabolic model of Campylobacter coli 1909, version 2.01: 9 reactions and 12 genes.

1. Carbamoyl-Phosphate Synthase (Glutamine-Hydrolysing), EC 6.3.5.5
   2 ATP + L-glutamine + H2O + Bicarbonate → 2 ADP + Carbamoyl phosphate + L-glutamate + 2 H+ + phosphate  (cytosol)
   Genes: 887295.3.422_1.peg or 887295.3.561_4.peg
   Rhea 18636; KEGG R00575; MetaNetX MNXR96485

2. aspartate carbamoyltransferase, EC 2.1.3.2
   L-aspartate + Carbamoyl phosphate → N-Carbamoyl-L-aspartate + H+ + phosphate  (cytosol)
   Genes: 887295.3.863_5.peg
   Rhea 20016; KEGG R01397; MetaNetX MNXR96080

3. Dihydroorotase, EC 3.5.2.3
   (S)-dihydroorotate + H2O ⇌ N-Carbamoyl-L-aspartate + H+  (cytosol)
   Genes: 887295.3.786_6.peg
   Rhea 24299; KEGG R01993; MetaNetX MNXR97428

4. CTP Synthase (Glutamine), EC 6.3.4.2
   ATP + L-glutamine + H2O + UTP → ADP + CTP + L-glutamate + 2 H+ + phosphate  (cytosol)
   Genes: 887295.3.591_19.peg
   Rhea 26429; KEGG R00573; MetaNetX MNXR96945

5. dihydoorotic acid dehydrogenase (quinone8), EC 1.3.5.2
   (S)-dihydroorotate + Ubiquinone-8 → Orotate + Ubiquinol-8  (cytosol)
   Genes: 887295.3.774_7.peg
   MetaNetX MNXR68704

6. Orotidine-5-phosphate pyrophosphate phosphoribosyltransferase, EC 2.4.2.10
   Orotate + 5-Phospho-alpha-D-ribose 1-diphosphate → Orotidine 5-phosphate + Diphosphate  (cytosol)
   Genes: 887295.3.1202_13.peg
   MetaNetX MNXR69599

7. Orotidine-5-Phosphate Decarboxylase, EC 4.1.1.23
   H+ + Orotidine 5-phosphate → CO2 + UMP  (cytosol)
   Genes: 887295.3.1281_14.peg
   Rhea 11599; KEGG R00965; MetaNetX MNXR102190

8. dihydroorotic acid (menaquinone-8), EC 1.3.5.2
   (S)-dihydroorotate + Menaquinone 8 → Menaquinol 8 + Orotate  (cytosol)
   Genes: 887295.3.774_7.peg
   MetaNetX MNXR26702

9. yUMP synthetase, EC 4.2.1.70
   alpha-D-Ribose 5-phosphate + uracil ⇌ H2O + Pseudouridine 5-phosphate  (cytosol)
   Genes: (CCO55_RS04390 and CCO55_RS03825) or (FOC43_RS07210 [WP_002779986.1] and unknown genes and CCO55_RS01380 and unknown genes
   MetaNetX MNXR70083

Genes: 887295.3.863_5.peg, 887295.3.422_1.peg, 887295.3.561_4.peg, 887295.3.591_19.peg, 887295.3.774_7.peg, 887295.3.786_6.peg, 887295.3.1281_14.peg, 887295.3.1202_13.peg, CCO55_RS04390, CCO55_RS03825, FOC43_RS07210, CCO55_RS01380

Subsystem: Pyrimidine synthesis